A KEGG organism pathway
Organism: Corynebacterium pseudotuberculosis 1/06-A (Prokaryotes > Bacteria > Actinomycetota > Corynebacterium)
Genes are placed on KEGG's reference pathway by orthology. The organism may not use every step.

[Reaction sequence 1]
Step 1: 3-Methyl-2-oxobutanoic acid + Acetyl-CoA => alpha-Isopropylmalate. alpha-Isopropylmalate + CoA <=> Acetyl-CoA + 3-Methyl-2-oxobutanoic acid + H2O (R01213, EC 2.3.3.13). Catalysed by 2-isopropylmalate synthase: leuA (Cp106_0159).
Step 2: alpha-Isopropylmalate <=> (2R,3S)-3-Isopropylmalate. alpha-Isopropylmalate <=> 2-Isopropylmaleate + H2O (R03968, EC 4.2.1.33). Catalysed by 3-isopropylmalate/(R)-2-methylmalate dehydratase large subunit: leuC (Cp106_0894); 3-isopropylmalate/(R)-2-methylmalate dehydratase small subunit: leuD (Cp106_0895). Then: (2R,3S)-3-Isopropylmalate <=> 2-Isopropylmaleate + H2O (R04001, EC 4.2.1.33). Catalysed by 3-isopropylmalate/(R)-2-methylmalate dehydratase large subunit: leuC; 3-isopropylmalate/(R)-2-methylmalate dehydratase small subunit: leuD.
Step 3: (2R,3S)-3-Isopropylmalate => 4-Methyl-2-oxopentanoate. (2R,3S)-3-Isopropylmalate + NAD+ <=> (2S)-2-Isopropyl-3-oxosuccinate + NADH + H+ (R04426, EC 1.1.1.85). Catalysed by 3-isopropylmalate dehydrogenase: leuB (Cp106_0882). Then: 4-Methyl-2-oxopentanoate + CO2 <=> (2S)-2-Isopropyl-3-oxosuccinate (R01652). Non-enzymatic.

[Reaction sequence 2]
Step 1: Pyruvate => (S)-2-Acetolactate. (S)-2-Acetolactate + CO2 <=> 2 Pyruvate (R00226, EC 2.2.1.6). Catalysed by acetolactate synthase I/III small subunit: ilvH (Cp106_0876).
Step 2: (S)-2-Acetolactate <=> 3-Hydroxy-3-methyl-2-oxobutanoic acid (R05071, EC 1.1.1.86). Catalysed by ketol-acid reductoisomerase: ilvC (Cp106_0877).
Step 3: 3-Hydroxy-3-methyl-2-oxobutanoic acid <=> (R)-2,3-Dihydroxy-3-methylbutanoate. (R)-2,3-Dihydroxy-3-methylbutanoate + NADP+ <=> 3-Hydroxy-3-methyl-2-oxobutanoic acid + NADPH + H+ (R04440, EC 1.1.1.86). Catalysed by ketol-acid reductoisomerase: ilvC.
Alternative to steps 2-3: (S)-2-Acetolactate => (R)-2,3-Dihydroxy-3-methylbutanoate. (R)-2,3-Dihydroxy-3-methylbutanoate + NADP+ <=> (S)-2-Acetolactate + NADPH + H+ (R04439, EC 1.1.1.86). Catalysed by ketol-acid reductoisomerase: ilvC.
Step 4: (R)-2,3-Dihydroxy-3-methylbutanoate => 3-Methyl-2-oxobutanoic acid. (R)-2,3-Dihydroxy-3-methylbutanoate <=> 3-Methyl-2-oxobutanoic acid + H2O (R04441, EC 4.2.1.9). Catalysed by dihydroxy-acid dehydratase: ilvD (Cp106_0871).
Step 5: 3-Methyl-2-oxobutanoic acid => L-Valine. L-Valine + 2-Oxoglutarate <=> 3-Methyl-2-oxobutanoic acid + L-Glutamate (R01214, EC 2.6.1.42). Catalysed by branched-chain amino acid aminotransferase: ilvE (Cp106_1416).
Step 6: New starting compound: 2-Oxobutanoate => (S)-2-Aceto-2-hydroxybutanoate. Pyruvate + 2-Oxobutanoate <=> (S)-2-Aceto-2-hydroxybutanoate + CO2 (R08648, EC 2.2.1.6). Catalysed by acetolactate synthase I/III small subunit: ilvH.
Step 7: (S)-2-Aceto-2-hydroxybutanoate <=> (R)-3-Hydroxy-3-methyl-2-oxopentanoate (R05069, EC 1.1.1.86). Catalysed by ketol-acid reductoisomerase: ilvC.
Step 8: (R)-3-Hydroxy-3-methyl-2-oxopentanoate <=> (R)-2,3-Dihydroxy-3-methylpentanoate. (R)-2,3-Dihydroxy-3-methylpentanoate + NADP+ <=> (R)-3-Hydroxy-3-methyl-2-oxopentanoate + NADPH + H+ (R05068, EC 1.1.1.86). Catalysed by ketol-acid reductoisomerase: ilvC.
Step 9: (R)-2,3-Dihydroxy-3-methylpentanoate => (S)-3-Methyl-2-oxopentanoic acid. (R)-2,3-Dihydroxy-3-methylpentanoate <=> (S)-3-Methyl-2-oxopentanoic acid + H2O (R05070, EC 4.2.1.9). Catalysed by dihydroxy-acid dehydratase: ilvD.
Step 10: (S)-3-Methyl-2-oxopentanoic acid => L-Isoleucine. L-Isoleucine + 2-Oxoglutarate <=> (S)-3-Methyl-2-oxopentanoic acid + L-Glutamate (R02199, EC 2.6.1.42). Catalysed by branched-chain amino acid aminotransferase: ilvE.

[Reaction sequence 3 (genes listed for only part of it)]
Step 1: Pyruvate => (R)-2-Methylmalate. Reaction R07399. No gene is listed for this step.
Step 2: (R)-2-Methylmalate => 2-Methylmaleate. (R)-2-Methylmalate <=> 2-Methylmaleate + H2O (R03896, EC 4.2.1.35). Catalysed by 3-isopropylmalate/(R)-2-methylmalate dehydratase large subunit: leuC; 3-isopropylmalate/(R)-2-methylmalate dehydratase small subunit: leuD.
Step 3: 2-Methylmaleate => D-erythro-3-Methylmalate. 2-Methylmaleate + H2O <=> D-erythro-3-Methylmalate (R03898, EC 4.2.1.35). Catalysed by 3-isopropylmalate/(R)-2-methylmalate dehydratase large subunit: leuC; 3-isopropylmalate/(R)-2-methylmalate dehydratase small subunit: leuD.
Step 4: D-erythro-3-Methylmalate => 2-Oxobutanoate. 2-Oxobutanoate + CO2 + NADH + H+ <=> D-erythro-3-Methylmalate + NAD+ (R00994, EC 1.1.1.85). Catalysed by 3-isopropylmalate dehydrogenase: leuB.

[Further reactions]
L-Threonine => 2-Oxobutanoate. L-Threonine <=> 2-Oxobutanoate + Ammonia (R00996, EC 4.3.1.19). Catalysed by threonine dehydratase: ilvA (Cp106_1354).
3-Methyl-2-oxobutanoic acid <=> L-Valine. L-Valine + Pyruvate <=> 3-Methyl-2-oxobutanoic acid + L-Alanine (R01215, EC 2.6.1.66). Catalysed by alanine-synthesizing transaminase: aspC (Cp106_1881).
L-Leucine <=> 4-Methyl-2-oxopentanoate. L-Leucine + 2-Oxoglutarate <=> 4-Methyl-2-oxopentanoate + L-Glutamate (R01090, EC 2.6.1.42). Catalysed by branched-chain amino acid aminotransferase: ilvE.

Name of this pathway: Valine, leucine and isoleucine biosynthesis - Corynebacterium pseudotuberculosis 1/06-A
KEGG pathway cod00290
Class: Metabolism > Amino acid metabolism

[Modules complete in this genome]
Leucine biosynthesis, 2-oxoisovalerate => 2-oxoisocaproate (M00432)
